Organism: Pseudomonas aeruginosa
Category: Metabolite Pathway / Metabolic
Propagated by homology from SMP0002110

Summary:
Sedoheptulose bisphospate bypass pathway demonstrates a series of reaction that form D-Erythrose 4-phosphate for pentose phosphate pathway and glycerone phosphate for glycolysis and pyruvate dehydrogenase pathway. D-Sedoheptulose 7-phosphate is obtained from pentose phosphate pathway, which later converted to sedoheptulose 1,7-bisphosphate via 6-phosphofructokinase-1. Fructose-bisphosphate aldolase class 2 catalyzes sedoheptulose 1,7-bisphosphate to form D-Erythrose 4-phosphate and pyruvate dehydrogenase.

Pathway: Sedoheptulose Bisphosphate Bypass (SMP0666903)